Fischerella-sp-NIES-3754 (paromita98/RECONSTRUCTION-OF-GENOME-SCALE-METABOLIC-MODEL): mevalonate pathway II (archaea)
Organism: an organism or community that the file does not name
4 reactions and 2 genes.

- 2 Acetyl-CoA <=> CoA + Acetoacetyl-CoA in the cytosol. Acetyl-CoA:acetyl-CoA C-acetyltransferase (EC 2.3.1.16, 2.3.1.9), encoded by NZ_AP017305_1_1967934_1966762. KEGG R00238; MetaNetX MNXR95194.
- Isopentenyldiphosphate <=> DMAPP in the cytosol. Isopentenyl-diphosphate delta3-delta2-isomerase (EC 5.3.3.2), encoded by NZ_AP017305_1_5694808_5693852. KEGG R01123; MetaNetX MNXR100796.
- Acetyl-CoA + Butyryl-CoA <=> CoA + 3-Oxohexanoyl-CoA in the cytosol. butanoyl-CoA:acetyl-CoA C-butanoyltransferase (EC 2.3.1.9, 2.3.1.16), no gene assigned. KEGG R01177; MetaNetX MNXR95196.
- Isopentenyl phosphate <=> DMAP in the cytosol. Isopentenyl phosphate isomerase (EC 5.3.3.2), encoded by NZ_AP017305_1_5694808_5693852.

Genes: NZ_AP017305_1_1967934_1966762, NZ_AP017305_1_5694808_5693852